A KEGG organism pathway
Organism: Burkholderia pseudomallei MSHR520 (Prokaryotes > Bacteria > Betaproteobacteria > Burkholderia)
Genes are placed on KEGG's reference pathway by orthology. The organism may not use every step.

## Reaction sequence 1 (genes listed for only part of it)
(1) UDP-N-acetyl-alpha-D-glucosamine => UDP-3-O-(3-hydroxytetradecanoyl)-N-acetylglucosamine. (3R)-3-Hydroxytetradecanoyl-[acyl-carrier protein] + UDP-N-acetyl-alpha-D-glucosamine <=> Acyl-carrier protein + UDP-3-O-(3-hydroxytetradecanoyl)-N-acetylglucosamine (R04567, EC 2.3.1.129). Catalysed by UDP-N-acetylglucosamine acyltransferase: lpxA (BBX_1801).
(2) UDP-3-O-(3-hydroxytetradecanoyl)-N-acetylglucosamine => UDP-3-O-(3-hydroxytetradecanoyl)-D-glucosamine. UDP-3-O-(3-hydroxytetradecanoyl)-N-acetylglucosamine + H2O <=> UDP-3-O-(3-hydroxytetradecanoyl)-D-glucosamine + Acetate (R04587, EC 3.5.1.108). Catalysed by UDP-3-O-[3-hydroxymyristoyl] N-acetylglucosamine deacetylase: BBX_1056, lpxC (BBX_800).
(3) UDP-3-O-(3-hydroxytetradecanoyl)-D-glucosamine => UDP-2,3-bis(3-hydroxytetradecanoyl)glucosamine. UDP-3-O-(3-hydroxytetradecanoyl)-D-glucosamine + (3R)-3-Hydroxytetradecanoyl-[acyl-carrier protein] <=> UDP-2,3-bis(3-hydroxytetradecanoyl)glucosamine + Acyl-carrier protein (R04550, EC 2.3.1.191). Catalysed by UDP-3-O-[3-hydroxymyristoyl] glucosamine N-acyltransferase: lpxD (BBX_1799).
(4) UDP-2,3-bis(3-hydroxytetradecanoyl)glucosamine => Lipid X. UDP-2,3-bis(3-hydroxytetradecanoyl)glucosamine + H2O <=> UMP + Lipid X (R04549, EC 3.6.1.54). Catalysed by UDP-2,3-diacylglucosamine hydrolase: lpxH (BBX_1697).
(5) UDP-2,3-bis(3-hydroxytetradecanoyl)glucosamine + Lipid X => Lipid A disaccharide. UDP-2,3-bis(3-hydroxytetradecanoyl)glucosamine + Lipid X <=> UDP + Lipid A disaccharide (R04606, EC 2.4.1.182). Catalysed by lipid-A-disaccharide synthase: lpxB (BBX_1802).
(6) Lipid A disaccharide => 2,3,2'3'-Tetrakis(3-hydroxytetradecanoyl)-D-glucosaminyl-1,6-beta-D-glucosamine 1,4'-bisphosphate. ATP + Lipid A disaccharide <=> ADP + 2,3,2'3'-Tetrakis(3-hydroxytetradecanoyl)-D-glucosaminyl-1,6-beta-D-glucosamine 1,4'-bisphosphate (R04657, EC 2.7.1.130). Catalysed by tetraacyldisaccharide 4'-kinase: lpxK (BBX_3095).
(7) 2,3,2'3'-Tetrakis(3-hydroxytetradecanoyl)-D-glucosaminyl-1,6-beta-D-glucosamine 1,4'-bisphosphate => 3-Deoxy-D-manno-octulosonyl-lipid IV(A). 2,3,2'3'-Tetrakis(3-hydroxytetradecanoyl)-D-glucosaminyl-1,6-beta-D-glucosamine 1,4'-bisphosphate + CMP-3-deoxy-D-manno-octulosonate <=> 3-Deoxy-D-manno-octulosonyl-lipid IV(A) + CMP (R04658, EC 2.4.99.12). Catalysed by 3-deoxy-D-manno-octulosonic-acid transferase: BBX_1182.
(8) 3-Deoxy-D-manno-octulosonyl-lipid IV(A) => KDO2-lipid IVA. 3-Deoxy-D-manno-octulosonyl-lipid IV(A) + CMP-3-deoxy-D-manno-octulosonate <=> KDO2-lipid IVA + CMP (R05074, EC 2.4.99.13). Catalysed by 3-deoxy-D-manno-octulosonic-acid transferase: BBX_1182.
(9) KDO2-lipid IVA => Lauroyl-KDO2-lipid IV(A). Dodecanoyl-[acyl-carrier protein] + KDO2-lipid IVA <=> Lauroyl-KDO2-lipid IV(A) + Acyl-carrier protein (R05146, EC 2.3.1.241). Catalysed by Kdo2-lipid IVA lauroyltransferase/acyltransferase: BBX_170.
(10) Lauroyl-KDO2-lipid IV(A) => KDO2-lipid A. Reaction R05075. No gene is listed for this step.

## Further reactions
  Lipid IVB => Deacyl-lipid IVB. Lipid IVB + H2O <=> Deacyl-lipid IVB + (R)-3-Hydroxymyristic acid (R12198, EC 3.1.1.-). Catalysed by lipid A 3-O-deacylase: BBX_3421.
  2,3,2'3'-Tetrakis(3-hydroxytetradecanoyl)-D-glucosaminyl-1,6-beta-D-glucosamine 1,4'-bisphosphate => Deacyl-lipid IVA. 2,3,2'3'-Tetrakis(3-hydroxytetradecanoyl)-D-glucosaminyl-1,6-beta-D-glucosamine 1,4'-bisphosphate + H2O <=> Deacyl-lipid IVA + (R)-3-Hydroxymyristic acid (R12199, EC 3.1.1.-). Catalysed by lipid A 3-O-deacylase: BBX_3421.
  KDO2-lipid A => (S)-2-Hydroxymyristate-modified lipid A. KDO2-lipid A + 2-Oxoglutarate + Oxygen <=> (S)-2-Hydroxymyristate-modified lipid A + Succinate + CO2 (R12210, EC 1.14.11.-). Catalysed by beta-hydroxylase: BBX_3892.
  Octadecanoyl-[acyl-carrier protein] + H. pylori KDO2-lipid IVA <=> Stearoyl-KDO2-lipid IVA + Acyl-carrier protein (R12193, EC 2.3.1.-). Catalysed by Kdo2-lipid IVA lauroyltransferase/acyltransferase: BBX_170.
  3-Deoxy-D-manno-octulosonyl-lipid IV(A) + CMP-3-deoxy-D-manno-octulosonate <=> Di[3-deoxy-D-manno-octulosonyl]-lipid IV(A) + CMP (R06285, EC 2.4.99.13). Catalysed by 3-deoxy-D-manno-octulosonic-acid transferase: BBX_1182.

## Other genes on the map
  rfaC (BBX_1180): lipopolysaccharide heptosyltransferase I [K02841; EC 2.4.99.23]
  rfaC (BBX_1257): lipopolysaccharide heptosyltransferase I [K02841; EC 2.4.99.23]
  rfaF (BBX_3183): lipopolysaccharide heptosyltransferase II [K02843; EC 2.4.99.24]
  BBX_2850: glycosyltransferase 9 family protein [K02849; EC 2.4.99.25]

The pathway described above: Lipopolysaccharide biosynthesis - Burkholderia pseudomallei MSHR520
KEGG pathway bpsd00540
Class: Metabolism > Glycan biosynthesis and metabolism
